Amino sugar and nucleotide sugar metabolism in Lactobacillus jensenii
Subsystem of Lactobacillus jensenii strain TL2937 (Tjmoutinho/Lactobacillus), a genome-scale metabolic model of Lactobacillus jensenii. It holds 13 reactions and 13 genes.
The model file names no subsystems; reactions are grouped by the subsystem or pathway that their identifiers have in BiGG, VMH, KEGG or MetaCyc, so a group may be only a fragment of its pathway.

- CDPparatose <-> CDPtyvelose in the cytosol. CDP-3,6-dideoxy-D-glucose 2-epimerase (EC 5.1.3.10), encoded by 109790_._30_._peg_._1390 or 109790_._30_._peg_._1412.
- H2O + N-Acetyl-D-glucosamine 6-phosphate <-> Acetate + D-Glucosamine phosphate in the cytosol. N-Acetyl-D-glucosamine-6-phosphate amidohydrolase (EC 3.5.1.25), encoded by 109790_._30_._peg_._1648.
- H2O + D-Glucosamine phosphate -> NH3 + D-fructose-6-phosphate in the cytosol. D-glucosamine-6-phosphate aminohydrolase (ketol isomerizing) (EC 3.5.99.6), encoded by 109790_._30_._peg_._1130.
- D-Glucosamine1-phosphate <-> D-Glucosamine phosphate in the cytosol. D-Glucosamine 1-phosphate 1,6-phosphomutase (EC 5.4.2.10), encoded by 109790_._30_._peg_._479.
- N-Acetyl-D-glucosamine 6-phosphate <-> N-Acetylmannosamine 6-phosphate in the cytosol. N-Acetyl-D-glucosamine 6-phosphate 2-epimerase (EC 5.1.3.9), encoded by 109790_._30_._peg_._393.
- NADP + UDP-MurNAc <-> NADPH + H+ + UDP-N-acetylglucosamine enolpyruvate in the cytosol. UDP-N-acetylmuramate:NADP+ oxidoreductase (EC 1.1.1.158, 1.3.1.98), encoded by 109790_._30_._peg_._486.
- UDP-N-acetylglucosamine + Phosphoenolpyruvate <-> Phosphate + UDP-N-acetylglucosamine enolpyruvate in the cytosol. Phosphoenolpyruvate:UDP-N-acetyl-D-glucosamine 1-carboxyvinyl-transferase (EC 2.5.1.7), encoded by 109790_._30_._peg_._954.
- Acetyl-CoA + D-Glucosamine1-phosphate -> CoA + H+ + N-Acetyl-D-glucosamine1-phosphate in the cytosol. Acetyl-CoA:D-glucosamine-1-phosphate N-acetyltransferase (EC 2.3.1.157), encoded by (109790_._30_._peg_._1052 or 109790_._30_._peg_._961) and (109790_._30_._peg_._1052 or 109790_._30_._peg_._961).
- UTP + N-Acetyl-D-glucosamine1-phosphate <-> PPi + UDP-N-acetylglucosamine in the cytosol. UTP:N-acetyl-alpha-D-glucosamine-1-phosphate uridylyltransferase (EC 2.7.7.23), encoded by (109790_._30_._peg_._1052 or 109790_._30_._peg_._961) and (109790_._30_._peg_._1052 or 109790_._30_._peg_._961).
- H2O + UDP-N-acetylglucosamine -> UDP + N-Acetyl-D-mannosamine in the cytosol. UDP-N-acetyl-D-glucosamine 2-epimerase (EC 3.2.1.183, 5.1.3.14), encoded by 109790_._30_._peg_._1390 or 109790_._30_._peg_._1412.
- UDP-N-acetylglucosamine <-> UDP-N-acetyl-D-galactosamine in the cytosol. UDP-N-acetyl-D-glucosamine 4-epimerase (EC 5.1.3.2, 5.1.3.7), encoded by 109790_._30_._peg_._1154 or 109790_._30_._peg_._774.
- UDP-N-acetylglucosamine <-> UDP-N-acetyl-D-mannosamine in the cytosol. UDP-N-acetyl-D-glucosamine 2-epimerase (EC 5.1.3.14), encoded by 109790_._30_._peg_._1390 or 109790_._30_._peg_._1412.
- ATP + D-Galacturonate <-> ADP + H+ + D-Galacturonate 1-phosphate in the cytosol. ATP:D-galacturonate 1-phosphotransferase (EC 2.7.1.44), encoded by 109790_._30_._peg_._272.

Genes: 109790_._30_._peg_._1390, 109790_._30_._peg_._1412, 109790_._30_._peg_._1154, 109790_._30_._peg_._774, 109790_._30_._peg_._1648, 109790_._30_._peg_._1130, 109790_._30_._peg_._393, 109790_._30_._peg_._486, 109790_._30_._peg_._954, 109790_._30_._peg_._1052, 109790_._30_._peg_._961, 109790_._30_._peg_._272, 109790_._30_._peg_._479